# Acarbose and validamycin biosynthesis - Saccharolobus islandicus L.D.8.5
KEGG pathway sii00525
Organism: Saccharolobus islandicus L.D.8.5 (Prokaryotes > Archaea > Thermoproteota > Saccharolobus)
The steps and any description are KEGG's general ones. This genome's genes are matched to them by orthology.
Class: Metabolism > Biosynthesis of other secondary metabolites

## Reactions
D-Glucose 1-phosphate => dTDP-glucose. dTTP + D-Glucose 1-phosphate <=> Diphosphate + dTDP-glucose (R02328, EC 2.7.7.24). Catalysed by glucose-1-phosphate thymidylyltransferase: LD85_0642, LD85_1069, LD85_1121, LD85_1981; UDP-N-acetylglucosamine diphosphorylase / glucose-1-phosphate thymidylyltransferase / UDP-N-acetylgalactosamine diphosphorylase / glucosamine-1-phosphate N-acetyltransferase / galactosamine-1-phosphate N-acetyltransferase: LD85_1602.
dTDP-glucose => dTDP-4-oxo-6-deoxy-D-glucose. dTDP-glucose <=> dTDP-4-oxo-6-deoxy-D-glucose + H2O (R06513, EC 4.2.1.46). Catalysed by dTDP-glucose 4,6-dehydratase: LD85_0641, LD85_1117.

## Compounds on the reference map, across all species
D-Glucose 1-phosphate; dTDP-glucose; dTDP-4-amino-4,6-dideoxy-D-glucose; Acarbose; dTDP-4-oxo-6-deoxy-D-glucose; Validamycin A; 2-epi-5-epi-Valiolone; 2-epi-5-epi-Valiolone 7-phosphate; 5-epi-Valiolone 7-phosphate; 5-epi-Valiolone; 2-Keto-5-epi-valiolone; Valienone; Valienone 7-phosphate; Salbostatin; Cetoniacytone A; Validoxylamine A; alpha-D-Sedoheptulopyranose 7-phosphate; Acarbose 7IV-phosphate; 5-epi-Valiolol 7-phosphate; 1-epi-Valienol 7-phosphate; 1,7-Diphospho-1-epi-valienol; NDP-1-epi-valienol 7-phosphate; dTDP-acarviose-7-phosphate; 1-epi-Valienol 1-phosphate; NDP-1-epi-valienol; Salbostatin 6'-phosphate; Validamine 7-phosphate; Validone 7-phosphate; Validoxylamine A 7'-phosphate; 2-Amino-5-epi-valiolone; 2-Aminovalienone; Cetoniacytone B; Validamycin B; Valienol 1-phosphate; GDP-valienol; Valienol 7-phosphate

## Related pathways
Pentose phosphate pathway; Amino sugar and nucleotide sugar metabolism
